Phosphonate and phosphinate metabolism in Ruminococcus sp. CAG:177 (metagenomic species pangenome msp_0105)
Subsystem of Gut microbiome atlas model msp_0105, a genome-scale metabolic model of Ruminococcus sp. CAG:177 (metagenomic species pangenome msp_0105). It holds 4 reactions.
The model file names no subsystems; reactions are grouped by the subsystem or pathway that their identifiers have in BiGG, VMH, KEGG or MetaCyc, so a group may be only a fragment of its pathway.

reaction | equation | compartment | EC | gene rule | PMID
rxn00462: Phosphoenolpyruvate 2,3-phosphonomutase | Phosphoenolpyruvate -> H+ + 3-Phosphonopyruvate | cytosol | 5.4.2.9 | - | -
rxn01885: CTP:choline-phosphate cytidylyltransferase | CTP + H+ + 2-Trimethylaminoethylphosphonate <-> PPi + CMP-2-trimethylaminoethylphosphonate | cytosol | 2.7.7.15 | - | -
rxn02900: (2-Aminoethyl)phosphonate:pyruvate aminotransferase | Pyruvate + Ciliatine <-> L-Alanine + Phosphonoacetaldehyde | cytosol | 2.6.1.37 | - | -
rxn14043: acetyl-CoA:demethylphosphinothricin N-acetyltransferase | Acetyl-CoA + Demethylphosphinothricin <-> CoA + N-Adpt | cytosol | 2.3.1.-, 2.3.1.183 | - | -